A KEGG organism pathway
Organism: Glaesserella parasuis SH03 (Prokaryotes > Bacteria > other Gammaproteobacteria > Glaesserella)
Derived from the reference map by orthology, which does not show that the pathway is active here.

Reaction sequence 1:
(1) Pantothenate => D-4'-Phosphopantothenate. ATP + Pantothenate <=> ADP + D-4'-Phosphopantothenate (R03018, EC 2.7.1.33). Catalysed by type I pantothenate kinase: JL26_11220.
(2) D-4'-Phosphopantothenate => (R)-4'-Phosphopantothenoyl-L-cysteine. CTP + D-4'-Phosphopantothenate + L-Cysteine <=> CMP + Diphosphate + (R)-4'-Phosphopantothenoyl-L-cysteine (R04231, EC 6.3.2.5). Catalysed by phosphopantothenoylcysteine decarboxylase / phosphopantothenate---cysteine ligase: JL26_07680.
(3) (R)-4'-Phosphopantothenoyl-L-cysteine => Pantetheine 4'-phosphate. (R)-4'-Phosphopantothenoyl-L-cysteine <=> Pantetheine 4'-phosphate + CO2 (R03269, EC 4.1.1.36). Catalysed by phosphopantothenoylcysteine decarboxylase / phosphopantothenate---cysteine ligase: JL26_07680.
(4) Pantetheine 4'-phosphate <=> Dephospho-CoA. ATP + Pantetheine 4'-phosphate <=> Diphosphate + Dephospho-CoA (R03035, EC 2.7.7.3). Catalysed by pantetheine-phosphate adenylyltransferase: coaD (JL26_08770).
(5) Dephospho-CoA => CoA. ATP + Dephospho-CoA <=> ADP + CoA (R00130, EC 2.7.1.24). Catalysed by dephospho-CoA kinase: JL26_01590.

Further reactions:
  L-Valine <=> 3-Methyl-2-oxobutanoic acid. L-Valine + 2-Oxoglutarate <=> 3-Methyl-2-oxobutanoic acid + L-Glutamate (R01214, EC 2.6.1.42). Catalysed by branched-chain amino acid aminotransferase: JL26_07050.
  Pantetheine 4'-phosphate <=> Dephospho-CoA. Dephospho-CoA + H2O <=> Pantetheine 4'-phosphate + AMP (R03036, EC 3.6.1.9). Catalysed by nucleoside triphosphate diphosphatase: JL26_04315.
  CoA + Apo-[acyl-carrier protein] => Acyl-carrier protein + Adenosine 3',5'-bisphosphate. CoA + Apo-[acyl-carrier protein] <=> Adenosine 3',5'-bisphosphate + Acyl-carrier protein (R01625, EC 2.7.8.-). Catalysed by 4'-phosphopantetheinyl transferase: JL26_08785.
  Pyruvate => (S)-2-Acetolactate. (S)-2-Acetolactate + CO2 <=> 2 Pyruvate (R00226, EC 2.2.1.6). Catalysed by acetolactate synthase I/II/III large subunit: JL26_05970, JL26_05320; acetolactate synthase I/III small subunit: ilvH (JL26_05975); acetolactate synthase II small subunit: JL26_05315.
  (S)-2-Acetolactate => (R)-2,3-Dihydroxy-3-methylbutanoate. (R)-2,3-Dihydroxy-3-methylbutanoate + NADP+ <=> (S)-2-Acetolactate + NADPH + H+ (R04439, EC 1.1.1.86). Catalysed by ketol-acid reductoisomerase: JL26_10735.
  (R)-2,3-Dihydroxy-3-methylbutanoate => 3-Methyl-2-oxobutanoic acid. (R)-2,3-Dihydroxy-3-methylbutanoate <=> 3-Methyl-2-oxobutanoic acid + H2O (R04441, EC 4.2.1.9). Catalysed by dihydroxy-acid dehydratase: JL26_02295.
  Pantetheine => Pantetheine 4'-phosphate. ATP + Pantetheine <=> ADP + Pantetheine 4'-phosphate (R02971, EC 2.7.1.33). Catalysed by type I pantothenate kinase: JL26_11220.
  N-((R)-Pantothenoyl)-L-cysteine => (R)-4'-Phosphopantothenoyl-L-cysteine. ATP + N-((R)-Pantothenoyl)-L-cysteine <=> ADP + (R)-4'-Phosphopantothenoyl-L-cysteine (R04391, EC 2.7.1.33). Catalysed by type I pantothenate kinase: JL26_11220.

The pathway described above: Pantothenate and CoA biosynthesis - Glaesserella parasuis SH03
KEGG pathway hpas00770
Class: Metabolism > Metabolism of cofactors and vitamins

Modules complete in this genome:
  Valine/isoleucine biosynthesis, pyruvate => valine / 2-oxobutanoate => isoleucine (M00019)
  Coenzyme A biosynthesis, pantothenate => CoA (M00120)
